One subsystem of AGORA2 Escherichia coli 94 0618, a genome-scale metabolic model of Escherichia coli 94 0618, version 2.01: 1140 reactions (part 4 of 5).

682. Glucuronate transport in via proton symport Ketoprofen Glucuronide, periplasmatic
   proton [periplasm] + Ketoprofen Glucuronide [periplasm] -> proton [cytosol] + Ketoprofen Glucuronide [cytosol]

683. beta-glucuronidase reaction product export Ketoprofen (2-(3-Benzoylphenyl)Propionic Acid), periplasmatic
   Ketoprofen (2-(3-Benzoylphenyl)Propionic Acid) [cytosol] -> Ketoprofen (2-(3-Benzoylphenyl)Propionic Acid) [periplasm]

684. Ketoprofen (2-(3-Benzoylphenyl)Propionic Acid) diffusion extracellular to periplasm
   Ketoprofen (2-(3-Benzoylphenyl)Propionic Acid) [extracellular space] <-> Ketoprofen (2-(3-Benzoylphenyl)Propionic Acid) [periplasm]

685. potassium diffusion extracellular to periplasm
   potassium [extracellular space] <-> potassium [periplasm]

686. potassium transport via uniport reversible (facilitated diffusion), periplasmatic
   potassium [periplasm] <-> potassium [cytosol]

687. potassium proton antiporter irreversible, periplasmatic
   proton [periplasm] + potassium [cytosol] -> proton [cytosol] + potassium [periplasm]

688. Lactulose diffusion extracellular to periplasm
   Lactulose [extracellular space] <-> Lactulose [periplasm]

689. Lactulose transport via proton symport, periplasmatic
   proton [periplasm] + Lactulose [periplasm] <-> proton [cytosol] + Lactulose [cytosol]

690. D-lactate diffusion extracellular to periplasm
   D-lactate [extracellular space] <-> D-lactate [periplasm]

691. D-Lactate Transport via Proton Symport, periplasmatic
   proton [periplasm] + D-lactate [periplasm] <-> proton [cytosol] + D-lactate [cytosol]

692. L-lactate diffusion extracellular to periplasm
   L-lactate [extracellular space] <-> L-lactate [periplasm]

693. L-Lactate Reversible Transport via Proton Symport, periplasmatic
   proton [periplasm] + L-lactate [periplasm] <-> proton [cytosol] + L-lactate [cytosol]

694. Lactose diffusion extracellular to periplasm
   Lactose [extracellular space] <-> Lactose [periplasm]

695. lactose transport via ABC system (import), periplasmatic
   ATP [cytosol] + Water [cytosol] + Lactose [periplasm] -> ADP [cytosol] + proton [cytosol] + Lactose [cytosol] + hydrogenphosphate [cytosol]

696. Lactose transport via proton symport, periplasmatic
   proton [periplasm] + Lactose [periplasm] <-> proton [cytosol] + Lactose [cytosol]

697. L-cysteate(1-) diffusion extracellular to periplasm
   L-cysteate(1-) [extracellular space] <-> L-cysteate(1-) [periplasm]

698. L-cysteate transport via ABC system, periplasmatic
   L-cysteate(1-) [periplasm] + ATP [cytosol] + Water [cytosol] -> L-cysteate(1-) [cytosol] + ADP [cytosol] + proton [cytosol] + hydrogenphosphate [cytosol]

699. L-leucine diffusion extracellular to periplasm
   L-leucine [extracellular space] <-> L-leucine [periplasm]

700. L-leucine transport via ABC system, periplasmatic
   ATP [cytosol] + Water [cytosol] + L-leucine [periplasm] -> ADP [cytosol] + proton [cytosol] + L-leucine [cytosol] + hydrogenphosphate [cytosol]

701. L-leucine reversible transport via proton symport, periplasmatic
   proton [periplasm] + L-leucine [periplasm] <-> proton [cytosol] + L-leucine [cytosol]

702. beta-glucuronidase reaction product export Losartan-E3174/ losartan-M6, periplasmatic
   Losartan-E3174/ losartan-M6 [cytosol] -> Losartan-E3174/ losartan-M6 [periplasm]

703. Losartan-E3174/ losartan-M6 diffusion extracellular to periplasm
   Losartan-E3174/ losartan-M6 [extracellular space] <-> Losartan-E3174/ losartan-M6 [periplasm]

704. Losartan-N1-glucuronide diffusion extracellular to periplasm
   Losartan-N1-glucuronide [extracellular space] <-> Losartan-N1-glucuronide [periplasm]

705. Glucuronate transport in via proton symport Losartan-N1-glucuronide, periplasmatic
   proton [periplasm] + Losartan-N1-glucuronide [periplasm] -> proton [cytosol] + Losartan-N1-glucuronide [cytosol]

706. Losartan-M4 (glucuronide derivative) diffusion extracellular to periplasm
   Losartan-M4 (glucuronide derivative) [extracellular space] <-> Losartan-M4 (glucuronide derivative) [periplasm]

707. Glucuronate transport in via proton symport Losartan-M4 (glucuronide derivative), periplasmatic
   proton [periplasm] + Losartan-M4 (glucuronide derivative) [periplasm] -> proton [cytosol] + Losartan-M4 (glucuronide derivative) [cytosol]

708. Losartan-N2-glucuronide / Losartan-M7 diffusion extracellular to periplasm
   Losartan-N2-glucuronide / Losartan-M7 [extracellular space] <-> Losartan-N2-glucuronide / Losartan-M7 [periplasm]

709. Glucuronate transport in via proton symport Losartan-N2-glucuronide / Losartan-M7, periplasmatic
   proton [periplasm] + Losartan-N2-glucuronide / Losartan-M7 [periplasm] -> proton [cytosol] + Losartan-N2-glucuronide / Losartan-M7 [cytosol]

710. beta-glucuronidase reaction product export Losartan, periplasmatic
   Losartan [cytosol] -> Losartan [periplasm]

711. Losartan diffusion extracellular to periplasm
   Losartan [extracellular space] <-> Losartan [periplasm]

712. Glycodeoxycholic Acid diffusion extracellular to periplasm
   Glycodeoxycholic Acid [extracellular space] <-> Glycodeoxycholic Acid [periplasm]

713. Maltohexaose diffusion extracellular to periplasm
   Maltohexaose [extracellular space] <-> Maltohexaose [periplasm]

714. maltohexaose transport via ABC system, periplasmatic
   ATP [cytosol] + Water [cytosol] + Maltohexaose [periplasm] -> ADP [cytosol] + proton [cytosol] + Maltohexaose [cytosol] + hydrogenphosphate [cytosol]

715. maltotriose diffusion extracellular to periplasm
   maltotriose [extracellular space] <-> maltotriose [periplasm]

716. Maltotriose transport via ABC system, periplasmatic, EC 3.6.3
   ATP [cytosol] + Water [cytosol] + maltotriose [periplasm] -> ADP [cytosol] + proton [cytosol] + maltotriose [cytosol] + hydrogenphosphate [cytosol]

717. Maltose diffusion extracellular to periplasm
   Maltose [extracellular space] <-> Maltose [periplasm]

718. maltose transport via ABC system, periplasmatic, EC 3.6.3.19
   ATP [cytosol] + Water [cytosol] + Maltose [periplasm] -> ADP [cytosol] + proton [cytosol] + Maltose [cytosol] + hydrogenphosphate [cytosol]

719. maltose transport via PEP:Pyr PTS, periplasmatic
   Maltose [periplasm] + Phosphoenolpyruvate [cytosol] -> Maltose 6-phosphate [cytosol] + Pyruvate [cytosol]

720. (S)-malate(2-) diffusion extracellular to periplasm
   L-malate [extracellular space] <-> L-malate [periplasm]

721. Malate transport via proton symport (2 H), periplasmatic
   2 proton [periplasm] + L-malate [periplasm] -> 2 proton [cytosol] + L-malate [cytosol]

722. L-malate reversible transport via proton symport, periplasmatic
   proton [periplasm] + L-malate [periplasm] <-> proton [cytosol] + L-malate [cytosol]

723. D-Mannose 6-phosphate diffusion extracellular to periplasm
   D-Mannose 6-phosphate [extracellular space] <-> D-Mannose 6-phosphate [periplasm]

724. Mannose-6-phosphate transport via phosphate antiport, periplasmatic
   D-Mannose 6-phosphate [periplasm] + 2 hydrogenphosphate [cytosol] -> D-Mannose 6-phosphate [cytosol] + 2 hydrogenphosphate [periplasm]

725. mannotriose (beta-1,4) diffusion extracellular to periplasm
   mannotriose (beta-1,4) [extracellular space] <-> mannotriose (beta-1,4) [periplasm]

726. mannotriose transport via ABC transporter, periplasmatic
   ATP [cytosol] + Water [cytosol] + mannotriose (beta-1,4) [periplasm] -> ADP [cytosol] + proton [cytosol] + mannotriose (beta-1,4) [cytosol] + hydrogenphosphate [cytosol]

727. D-Mannose diffusion extracellular to periplasm
   D-Mannose [extracellular space] <-> D-Mannose [periplasm]

728. mannose transport via ABC transporter, periplasmatic
   ATP [cytosol] + Water [cytosol] + D-Mannose [periplasm] -> ADP [cytosol] + proton [cytosol] + D-Mannose [cytosol] + hydrogenphosphate [cytosol]

729. D-mannose transport via PEP:Pyr PTS, periplasmatic
   D-Mannose [periplasm] + Phosphoenolpyruvate [cytosol] -> D-Mannose 6-phosphate [cytosol] + Pyruvate [cytosol]

730. Midazolam-Glucuronide diffusion extracellular to periplasm
   Midazolam-Glucuronide [extracellular space] <-> Midazolam-Glucuronide [periplasm]

731. Glucuronate transport in via proton symport Midazolam-glucuronide, periplasmatic
   proton [periplasm] + Midazolam-Glucuronide [periplasm] -> proton [cytosol] + Midazolam-Glucuronide [cytosol]

732. Midazolam Glucuronide diffusion extracellular to periplasm
   Midazolam Glucuronide [extracellular space] <-> Midazolam Glucuronide [periplasm]

733. Glucuronate transport in via proton symport Midazolam Glucuronide, periplasmatic
   proton [periplasm] + Midazolam Glucuronide [periplasm] -> proton [cytosol] + Midazolam Glucuronide [cytosol]

734. beta-glucuronidase reaction product export Midazolam, periplasmatic
   Midazolam [cytosol] -> Midazolam [periplasm]

735. Midazolam diffusion extracellular to periplasm
   Midazolam [extracellular space] <-> Midazolam [periplasm]

736. Melibiose diffusion extracellular to periplasm
   Melibiose [extracellular space] <-> Melibiose [periplasm]

737. Melibiose transport in via symport, reversible, periplasmatic
   proton [periplasm] + Melibiose [periplasm] <-> proton [cytosol] + Melibiose [cytosol]

738. methanol diffusion extracellular to periplasm
   methanol [extracellular space] <-> methanol [periplasm]

739. Methanol Diffusion, periplasmatic
   methanol [periplasm] <-> methanol [cytosol]

740. L-methionyl-L-alanine diffusion extracellular to periplasm
   L-methionyl-L-alanine [extracellular space] <-> L-methionyl-L-alanine [periplasm]

741. L-methionyl-L-alanine transport via ABC system, periplasmatic
   ATP [cytosol] + Water [cytosol] + L-methionyl-L-alanine [periplasm] -> ADP [cytosol] + proton [cytosol] + L-methionyl-L-alanine [cytosol] + hydrogenphosphate [cytosol]

742. L-methionine-R-sulfoxide diffusion extracellular to periplasm
   L-methionine-R-sulfoxide [extracellular space] <-> L-methionine-R-sulfoxide [periplasm]

743. L-methionine R-oxide transport via ABC system, periplasmatic
   ATP [cytosol] + Water [cytosol] + L-methionine-R-sulfoxide [periplasm] -> ADP [cytosol] + proton [cytosol] + L-methionine-R-sulfoxide [cytosol] + hydrogenphosphate [cytosol]

744. L-Methionine Sulfoxide diffusion extracellular to periplasm
   L-Methionine Sulfoxide [extracellular space] <-> L-Methionine Sulfoxide [periplasm]

745. L-methionine S-oxide transport via ABC system, periplasmatic
   ATP [cytosol] + Water [cytosol] + L-Methionine Sulfoxide [periplasm] -> ADP [cytosol] + proton [cytosol] + L-Methionine Sulfoxide [cytosol] + hydrogenphosphate [cytosol]

746. D-Methionine diffusion extracellular to periplasm
   D-Methionine [extracellular space] <-> D-Methionine [periplasm]

747. D-methionine transport via ABC system, periplasmatic
   ATP [cytosol] + Water [cytosol] + D-Methionine [periplasm] -> ADP [cytosol] + proton [cytosol] + D-Methionine [cytosol] + hydrogenphosphate [cytosol]

748. L-methionine diffusion extracellular to periplasm
   L-methionine [extracellular space] <-> L-methionine [periplasm]

749. magnesium diffusion extracellular to periplasm
   magnesium [extracellular space] <-> magnesium [periplasm]

750. magnesium transport via ABC system, periplasmatic
   ATP [cytosol] + Water [cytosol] + magnesium [periplasm] -> ADP [cytosol] + proton [cytosol] + magnesium [cytosol] + hydrogenphosphate [cytosol]

751. magnesium transport in/out via permease (no H+), periplasmatic
   magnesium [cytosol] <-> magnesium [periplasm]

752. Misonidazole Glucuronide diffusion extracellular to periplasm
   Misonidazole Glucuronide [extracellular space] <-> Misonidazole Glucuronide [periplasm]

753. Glucuronate transport in via proton symport Misonidazole Glucuronide, periplasmatic
   proton [periplasm] + Misonidazole Glucuronide [periplasm] -> proton [cytosol] + Misonidazole Glucuronide [cytosol]

754. beta-glucuronidase reaction product export Misonidazole, periplasmatic
   Misonidazole [cytosol] -> Misonidazole [periplasm]

755. Misonidazole diffusion extracellular to periplasm
   Misonidazole [extracellular space] <-> Misonidazole [periplasm]

756. Menaquinone Secretion/ Uptake (Menaquinone 8), periplasmatic
   Menaquinone 8 [cytosol] <-> Menaquinone 8 [periplasm]

757. Menaquinone 8 diffusion extracellular to periplasm
   Menaquinone 8 [extracellular space] <-> Menaquinone 8 [periplasm]

758. Mn2+ diffusion extracellular to periplasm
   Mn2+ [extracellular space] <-> Mn2+ [periplasm]

759. manganese transport in via proton symport, periplasmatic
   proton [periplasm] + Mn2+ [periplasm] -> proton [cytosol] + Mn2+ [cytosol]

760. D-Mannitol diffusion extracellular to periplasm
   D-Mannitol [extracellular space] <-> D-Mannitol [periplasm]

761. mannitol transport via PEP:Pyr PTS, periplasmatic
   D-Mannitol [periplasm] + Phosphoenolpyruvate [cytosol] -> D-Mannitol 1-phosphate [cytosol] + Pyruvate [cytosol]

762. 3-(n-Morpholino)Propanesulfonic Acid diffusion extracellular to periplasm
   3-(n-Morpholino)Propanesulfonic Acid [extracellular space] <-> 3-(n-Morpholino)Propanesulfonic Acid [periplasm]

763. MOPS transport via ABC system, periplasmatic
   ATP [cytosol] + Water [cytosol] + 3-(n-Morpholino)Propanesulfonic Acid [periplasm] -> ADP [cytosol] + proton [cytosol] + 3-(n-Morpholino)Propanesulfonic Acid [cytosol] + hydrogenphosphate [cytosol]

764. Menaquinone 7 secretion, periplasmatic
   Menaquinone 7 [cytosol] -> Menaquinone 7 [periplasm]

765. Menaquinone 7 diffusion extracellular to periplasm
   Menaquinone 7 [extracellular space] <-> Menaquinone 7 [periplasm]

766. Morphine 3-Glucuronide diffusion extracellular to periplasm
   Morphine 3-Glucuronide [extracellular space] <-> Morphine 3-Glucuronide [periplasm]

767. Glucuronate transport in via proton symport Morphine 3-Glucuronide, periplasmatic
   proton [periplasm] + Morphine 3-Glucuronide [periplasm] -> proton [cytosol] + Morphine 3-Glucuronide [cytosol]

768. Morphine 6-Glucuronide diffusion extracellular to periplasm
   Morphine 6-Glucuronide [extracellular space] <-> Morphine 6-Glucuronide [periplasm]

769. Glucuronate transport in via proton symport Morphine 6-Glucuronide, periplasmatic
   proton [periplasm] + Morphine 6-Glucuronide [periplasm] -> proton [cytosol] + Morphine 6-Glucuronide [cytosol]

770. beta-glucuronidase reaction product export Morphine, periplasmatic
   Morphine [cytosol] -> Morphine [periplasm]

771. Morphine diffusion extracellular to periplasm
   Morphine [extracellular space] <-> Morphine [periplasm]

772. methanesulfonate diffusion extracellular to periplasm
   methanesulfonate [extracellular space] <-> methanesulfonate [periplasm]

773. methanesulfonate transport via ABC system (periplasm), periplasmatic
   ATP [cytosol] + Water [cytosol] + methanesulfonate [periplasm] -> ADP [cytosol] + proton [cytosol] + methanesulfonate [cytosol] + hydrogenphosphate [cytosol]

774. Transport of Thf, Extracellular , periplasmatic
   5-Methyltetrahydrofolate [cytosol] -> 5-Methyltetrahydrofolate [periplasm]

775. Metronidazole Beta-D-Glucuronide diffusion extracellular to periplasm
   Metronidazole Beta-D-Glucuronide [extracellular space] <-> Metronidazole Beta-D-Glucuronide [periplasm]

776. Glucuronate transport in via proton symport Metronidazole Beta-D-Glucuronide, periplasmatic
   proton [periplasm] + Metronidazole Beta-D-Glucuronide [periplasm] -> proton [cytosol] + Metronidazole Beta-D-Glucuronide [cytosol]

777. beta-glucuronidase reaction product export Metronidazole, periplasmatic
   Metronidazole [cytosol] -> Metronidazole [periplasm]

778. Metronidazole diffusion extracellular to periplasm
   Metronidazole [extracellular space] <-> Metronidazole [periplasm]

779. Sodium diffusion extracellular to periplasm
   Sodium [extracellular space] <-> Sodium [periplasm]

780. Nicotinic acid transport by proton symport reversible, periplasmatic
   proton [cytosol] + Nicotinate [cytosol] <-> proton [periplasm] + Nicotinate [periplasm]

781. Nicotinate diffusion extracellular to periplasm
   Nicotinate [extracellular space] <-> Nicotinate [periplasm]

782. Sodium Proton Antiporter (H:Na Is 1:1), periplasmatic
   proton [periplasm] + Sodium [cytosol] <-> proton [cytosol] + Sodium [periplasm]

783. Nicotinamide transport by proton symport reversible, periplasmatic
   proton [cytosol] + Nicotinamide [cytosol] <-> proton [periplasm] + Nicotinamide [periplasm]

784. Nicotinamide diffusion extracellular to periplasm
   Nicotinamide [extracellular space] <-> Nicotinamide [periplasm]

785. Nitrosochloramphenicol diffusion extracellular to periplasm
   Nitrosochloramphenicol [extracellular space] <-> Nitrosochloramphenicol [periplasm]

786. Transport of Ammonium ion, periplasmatic
   Ammonium [periplasm] <-> Ammonium [cytosol]

787. Ammonium diffusion extracellular to periplasm
   Ammonium [extracellular space] <-> Ammonium [periplasm]

788. NMN diffusion extracellular to periplasm
   NMN [extracellular space] <-> NMN [periplasm]

789. NMN permease, periplasmatic
   NMN [periplasm] -> NMN [cytosol]

790. Nitrite diffusion extracellular to periplasm
   Nitrite [extracellular space] <-> Nitrite [periplasm]

791. nitrite transport in via proton symport, irreversible, periplasmatic
   proton [periplasm] + Nitrite [periplasm] -> proton [cytosol] + Nitrite [cytosol]

792. nitrate transport in via nitrite antiport, periplasmatic
   Nitrite [cytosol] + Nitrate [periplasm] -> Nitrite [periplasm] + Nitrate [cytosol]

793. Nitrate diffusion extracellular to periplasm
   Nitrate [extracellular space] <-> Nitrate [periplasm]

794. nitrate transport via ABC system, periplasmatic, EC 3.6.3.26
   ATP [cytosol] + Water [cytosol] + Nitrate [periplasm] -> ADP [cytosol] + proton [cytosol] + Nitrate [cytosol] + hydrogenphosphate [cytosol]

795. nitrate transport in via proton symport, periplasmatic
   proton [periplasm] + Nitrate [periplasm] -> proton [cytosol] + Nitrate [cytosol]

796. Nisoldipine (M5) Glucuronide diffusion extracellular to periplasm
   Nisoldipine (M5) Glucuronide [extracellular space] <-> Nisoldipine (M5) Glucuronide [periplasm]

797. Glucuronate transport in via proton symport Nisoldipine (M5) Glucuronide, periplasmatic
   proton [periplasm] + Nisoldipine (M5) Glucuronide [periplasm] -> proton [cytosol] + Nisoldipine (M5) Glucuronide [cytosol]

798. beta-glucuronidase reaction product export Nisoldipine (M5), periplasmatic
   Nisoldipine (M5) [cytosol] -> Nisoldipine (M5) [periplasm]

799. Nisoldipine (M5) diffusion extracellular to periplasm
   Nisoldipine (M5) [extracellular space] <-> Nisoldipine (M5) [periplasm]

800. Norverapamil Glucuronide diffusion extracellular to periplasm
   Norverapamil Glucuronide [extracellular space] <-> Norverapamil Glucuronide [periplasm]

801. Glucuronate transport in via proton symport Norverapamil Glucuronide, periplasmatic
   proton [periplasm] + Norverapamil Glucuronide [periplasm] -> proton [cytosol] + Norverapamil Glucuronide [cytosol]

802. Norverapamil diffusion extracellular to periplasm
   Norverapamil [extracellular space] <-> Norverapamil [periplasm]

803. Nitrazepam, Benzalin, Neozepam diffusion extracellular to periplasm
   Nitrazepam, Benzalin, Neozepam [extracellular space] <-> Nitrazepam, Benzalin, Neozepam [periplasm]

804. N-Hydroxylated Phenacetin Glucuronide diffusion extracellular to periplasm
   N-Hydroxylated Phenacetin Glucuronide [extracellular space] <-> N-Hydroxylated Phenacetin Glucuronide [periplasm]

805. Glucuronate transport in via proton symport N-Hydroxylated Phenacetin Glucuronide, periplasmatic
   N-Hydroxylated Phenacetin Glucuronide [periplasm] + proton [periplasm] -> N-Hydroxylated Phenacetin Glucuronide [cytosol] + proton [cytosol]

806. beta-glucuronidase reaction product export N-Hydroxylated Phenacetin, periplasmatic
   N-Hydroxylated Phenacetin [cytosol] -> N-Hydroxylated Phenacetin [periplasm]

807. N-Hydroxylated Phenacetin diffusion extracellular to periplasm
   N-Hydroxylated Phenacetin [extracellular space] <-> N-Hydroxylated Phenacetin [periplasm]

808. O2 transport in via diffusion, periplasmatic
   O2 [periplasm] -> O2 [cytosol]

809. O2 diffusion extracellular to periplasm
   O2 [extracellular space] <-> O2 [periplasm]

810. octadecanoate (n-C18:0) diffusion extracellular to periplasm
   octadecanoate (n-C18:0) [extracellular space] <-> octadecanoate (n-C18:0) [periplasm]

811. Octadecanoate transport via proton symport, periplasmatic
   proton [periplasm] + octadecanoate (n-C18:0) [periplasm] -> proton [cytosol] + octadecanoate (n-C18:0) [cytosol]

812. O-Desmethylepigalantamine Glucuronide diffusion extracellular to periplasm
   O-Desmethylepigalantamine Glucuronide [extracellular space] <-> O-Desmethylepigalantamine Glucuronide [periplasm]

813. Glucuronate transport in via proton symport O-Desmethylepigalantamine Glucuronide, periplasmatic
   proton [periplasm] + O-Desmethylepigalantamine Glucuronide [periplasm] -> proton [cytosol] + O-Desmethylepigalantamine Glucuronide [cytosol]

814. beta-glucuronidase reaction product export O-Desmethylepigalantamine, periplasmatic
   O-Desmethylepigalantamine [cytosol] -> O-Desmethylepigalantamine [periplasm]

815. O-Desmethylepigalantamine diffusion extracellular to periplasm
   O-Desmethylepigalantamine [extracellular space] <-> O-Desmethylepigalantamine [periplasm]

816. O-Desmethylgalantamine Glucuronide diffusion extracellular to periplasm
   O-Desmethylgalantamine Glucuronide [extracellular space] <-> O-Desmethylgalantamine Glucuronide [periplasm]

817. Glucuronate transport in via proton symport O-Desmethylgalantamine Glucuronide, periplasmatic
   proton [periplasm] + O-Desmethylgalantamine Glucuronide [periplasm] -> proton [cytosol] + O-Desmethylgalantamine Glucuronide [cytosol]

818. beta-glucuronidase reaction product export O-Desmethylgalantamine, periplasmatic
   O-Desmethylgalantamine [cytosol] -> O-Desmethylgalantamine [periplasm]

819. O-Desmethylgalantamine diffusion extracellular to periplasm
   O-Desmethylgalantamine [extracellular space] <-> O-Desmethylgalantamine [periplasm]

820. Etravarine Monohydroxylated Glucuronide (M7) diffusion extracellular to periplasm
   Etravarine Monohydroxylated Glucuronide (M7) [extracellular space] <-> Etravarine Monohydroxylated Glucuronide (M7) [periplasm]

821. Glucuronate transport in via proton symport Etravarine Monohydroxylated Glucuronide (M7), periplasmatic
   proton [periplasm] + Etravarine Monohydroxylated Glucuronide (M7) [periplasm] -> proton [cytosol] + Etravarine Monohydroxylated Glucuronide (M7) [cytosol]

822. beta-glucuronidase reaction product export Etravarine Monohydroxylated (M1  M2  M3), periplasmatic
   Etravarine Monohydroxylated (M1, M2, M3) [cytosol] -> Etravarine Monohydroxylated (M1, M2, M3) [periplasm]

823. Etravarine Monohydroxylated (M1, M2, M3) diffusion extracellular to periplasm
   Etravarine Monohydroxylated (M1, M2, M3) [extracellular space] <-> Etravarine Monohydroxylated (M1, M2, M3) [periplasm]

824. Phenobarbital O-Glucuronide diffusion extracellular to periplasm
   Phenobarbital O-Glucuronide [extracellular space] <-> Phenobarbital O-Glucuronide [periplasm]

825. Glucuronate transport in via proton symport Phenobarbital O-Glucuronide, periplasmatic
   proton [periplasm] + Phenobarbital O-Glucuronide [periplasm] -> proton [cytosol] + Phenobarbital O-Glucuronide [cytosol]

826. beta-glucuronidase reaction product export P-Hydroxyphenobarbital, periplasmatic
   P-Hydroxyphenobarbital [cytosol] -> P-Hydroxyphenobarbital [periplasm]

827. P-Hydroxyphenobarbital diffusion extracellular to periplasm
   P-Hydroxyphenobarbital [extracellular space] <-> P-Hydroxyphenobarbital [periplasm]

828. Oxalate secretion by diffusion, periplasmatic
   oxalate(2-) [cytosol] -> oxalate(2-) [periplasm]

829. oxalate(2-) diffusion extracellular to periplasm
   oxalate(2-) [extracellular space] <-> oxalate(2-) [periplasm]

830. phenylacetate diffusion extracellular to periplasm
   phenylacetate [extracellular space] <-> phenylacetate [periplasm]

831. phenylacetate transport in via proton symporter, periplasmatic
   proton [periplasm] + phenylacetate [periplasm] <-> proton [cytosol] + phenylacetate [cytosol]

832. Lead diffusion extracellular to periplasm
   Lead [extracellular space] <-> Lead [periplasm]

833. Lead (Pb+2) ABC transporter, periplasmatic
   ATP [cytosol] + Water [cytosol] + Lead [cytosol] -> ADP [cytosol] + proton [cytosol] + Lead [periplasm] + hydrogenphosphate [cytosol]

834. p-Cresol diffusion extracellular to periplasm
   p-Cresol [extracellular space] <-> p-Cresol [periplasm]

835. p-cresol transport via proton symport, periplasmatic
   proton [periplasm] + p-Cresol [periplasm] <-> proton [cytosol] + p-Cresol [cytosol]

836. Protoheme diffusion extracellular to periplasm
   Protoheme [extracellular space] <-> Protoheme [periplasm]

837. Heme transport via ABC system, periplasmatic
   ATP [cytosol] + Water [cytosol] + Protoheme [periplasm] -> ADP [cytosol] + proton [cytosol] + Protoheme [cytosol] + hydrogenphosphate [cytosol]

838. L-phenylalanine diffusion extracellular to periplasm
   L-phenylalanine [extracellular space] <-> L-phenylalanine [periplasm]

839. L-phenylalanine transport via proton symport, periplasmatic
   proton [periplasm] + L-phenylalanine [periplasm] -> proton [cytosol] + L-phenylalanine [cytosol]

840. Transport of L-Phenylalanine  via Diffusion, periplasmatic
   L-phenylalanine [periplasm] <-> L-phenylalanine [cytosol]

841. 3-(3-Hydroxyphenyl)Propionate Glucuronide diffusion extracellular to periplasm
   3-(3-Hydroxyphenyl)Propionate Glucuronide [extracellular space] <-> 3-(3-Hydroxyphenyl)Propionate Glucuronide [periplasm]

842. Glucuronate transport in via proton symport 3-(3-Hydroxyphenyl)Propionate Glucuronide, periplasmatic
   proton [periplasm] + 3-(3-Hydroxyphenyl)Propionate Glucuronide [periplasm] -> proton [cytosol] + 3-(3-Hydroxyphenyl)Propionate Glucuronide [cytosol]

843. beta-glucuronidase reaction product export 3-(3-hydroxyphenyl)propionate, periplasmatic
   p-hydroxyphenylpropionic acid [cytosol] -> p-hydroxyphenylpropionic acid [periplasm]

844. p-hydroxyphenylpropionic acid diffusion extracellular to periplasm
   p-hydroxyphenylpropionic acid [extracellular space] <-> p-hydroxyphenylpropionic acid [periplasm]

845. Phenacetin Glucuronide diffusion extracellular to periplasm
   Phenacetin Glucuronide [extracellular space] <-> Phenacetin Glucuronide [periplasm]

846. Glucuronate transport in via proton symport Phenacetin Glucuronide, periplasmatic
   proton [periplasm] + Phenacetin Glucuronide [periplasm] -> proton [cytosol] + Phenacetin Glucuronide [cytosol]

847. Pimelate diffusion extracellular to periplasm
   Pimelate [extracellular space] <-> Pimelate [periplasm]

848. pimelate transport via diffusion, reversible, periplasmatic
   Pimelate [periplasm] <-> Pimelate [cytosol]

849. phosphate transport via ABC system, periplasmatic
   ATP [cytosol] + Water [cytosol] + hydrogenphosphate [periplasm] -> ADP [cytosol] + proton [cytosol] + 2 hydrogenphosphate [cytosol]

850. PIt6b irreversible, periplasmatic
   proton [periplasm] + hydrogenphosphate [periplasm] -> proton [cytosol] + hydrogenphosphate [cytosol]

851. PIt7ir, periplasmatic
   3 Sodium [periplasm] + hydrogenphosphate [periplasm] -> 3 Sodium [cytosol] + hydrogenphosphate [cytosol]

852. hydrogenphosphate diffusion extracellular to periplasm
   hydrogenphosphate [extracellular space] <-> hydrogenphosphate [periplasm]

853. (R)-Pantothenate diffusion extracellular to periplasm
   (R)-Pantothenate [extracellular space] <-> (R)-Pantothenate [periplasm]

854. Pantothenate sodium symporter, periplasmatic
   Sodium [periplasm] + (R)-Pantothenate [periplasm] -> Sodium [cytosol] + (R)-Pantothenate [cytosol]

855. Propionate transport via proton symport reversible, periplasmatic
   proton [cytosol] + Propionate [cytosol] <-> proton [periplasm] + Propionate [periplasm]

856. propionate diffusion extracellular to periplasm
   Propionate [extracellular space] <-> Propionate [periplasm]

857. Diphosphate exporter, periplasmatic
   Diphosphate [cytosol] -> Diphosphate [periplasm]

858. Diphosphate diffusion extracellular to periplasm
   Diphosphate [extracellular space] <-> Diphosphate [periplasm]

859. Phenylpropanoate diffusion extracellular to periplasm
   Phenylpropanoate [extracellular space] <-> Phenylpropanoate [periplasm]

860. 3-phenylpropionate transport via proton symport, reversible, periplasmatic
   proton [periplasm] + Phenylpropanoate [periplasm] <-> proton [cytosol] + Phenylpropanoate [cytosol]

861. Probenecid Acyl Beta-D-Glucuronide diffusion extracellular to periplasm
   Probenecid Acyl Beta-D-Glucuronide [extracellular space] <-> Probenecid Acyl Beta-D-Glucuronide [periplasm]

862. Glucuronate transport in via proton symport Probenecid Acyl Beta-D-Glucuronide, periplasmatic
   proton [periplasm] + Probenecid Acyl Beta-D-Glucuronide [periplasm] -> proton [cytosol] + Probenecid Acyl Beta-D-Glucuronide [cytosol]

863. beta-glucuronidase reaction product export Probenecid, periplasmatic
   Probenecid [cytosol] -> Probenecid [periplasm]

864. Probenecid diffusion extracellular to periplasm
   Probenecid [extracellular space] <-> Probenecid [periplasm]

865. Prontosil Glucuronide diffusion extracellular to periplasm
   Prontosil Glucuronide [extracellular space] <-> Prontosil Glucuronide [periplasm]

866. Glucuronate transport in via proton symport Prontosil Glucuronide, periplasmatic
   proton [periplasm] + Prontosil Glucuronide [periplasm] -> proton [cytosol] + Prontosil Glucuronide [cytosol]

867. beta-glucuronidase reaction product export Prontosil, periplasmatic
   Prontosil [cytosol] -> Prontosil [periplasm]

868. Prontosil diffusion extracellular to periplasm
   Prontosil [extracellular space] <-> Prontosil [periplasm]

869. Propranolol Glucuronide diffusion extracellular to periplasm
   Propranolol Glucuronide [extracellular space] <-> Propranolol Glucuronide [periplasm]

870. Glucuronate transport in via proton symport Propranolol Glucuronide, periplasmatic
   proton [periplasm] + Propranolol Glucuronide [periplasm] -> proton [cytosol] + Propranolol Glucuronide [cytosol]

871. beta-glucuronidase reaction product export Propranolol, periplasmatic
   Propranolol [cytosol] -> Propranolol [periplasm]

872. Propranolol diffusion extracellular to periplasm
   Propranolol [extracellular space] <-> Propranolol [periplasm]

873. L-proline diffusion extracellular to periplasm
   L-proline [extracellular space] <-> L-proline [periplasm]

874. Transport of Proline via Pat4, periplasmatic
   L-proline [periplasm] <-> L-proline [cytosol]

875. L-proline transport via ABC system, periplasmatic
   ATP [cytosol] + Water [cytosol] + L-proline [periplasm] -> ADP [cytosol] + proton [cytosol] + hydrogenphosphate [cytosol] + L-proline [cytosol]

876. L proline transport in via proton symport, periplasmatic
   proton [periplasm] + L-proline [periplasm] -> proton [cytosol] + L-proline [cytosol]

877. Na+/Proline-L Symporter, periplasmatic
   Sodium [periplasm] + L-proline [periplasm] -> Sodium [cytosol] + L-proline [cytosol]

878. Paroxetine Mii Glucuronide diffusion extracellular to periplasm
   Paroxetine Mii Glucuronide [extracellular space] <-> Paroxetine Mii Glucuronide [periplasm]

879. Glucuronate transport in via proton symport Paroxetine Mii Glucuronide, periplasmatic
   proton [periplasm] + Paroxetine Mii Glucuronide [periplasm] -> proton [cytosol] + Paroxetine Mii Glucuronide [cytosol]

880. beta-glucuronidase reaction product export Paroxetine Mii, periplasmatic
   Paroxetine Mii [cytosol] -> Paroxetine Mii [periplasm]

881. Paroxetine Mii diffusion extracellular to periplasm
   Paroxetine Mii [extracellular space] <-> Paroxetine Mii [periplasm]

882. Paroxetine Mi Glucuronide diffusion extracellular to periplasm
   Paroxetine Mi Glucuronide [extracellular space] <-> Paroxetine Mi Glucuronide [periplasm]

883. Glucuronate transport in via proton symport Paroxetine Mi Glucuronide, periplasmatic
   proton [periplasm] + Paroxetine Mi Glucuronide [periplasm] -> proton [cytosol] + Paroxetine Mi Glucuronide [cytosol]

884. beta-glucuronidase reaction product export Paroxetine Mi, periplasmatic
   Paroxetine Mi [cytosol] -> Paroxetine Mi [periplasm]

885. Paroxetine Mi diffusion extracellular to periplasm
   Paroxetine Mi [extracellular space] <-> Paroxetine Mi [periplasm]

886. pitavastatin-glucuronide diffusion extracellular to periplasm
   pitavastatin-glucuronide [extracellular space] <-> pitavastatin-glucuronide [periplasm]

887. Glucuronate transport in via proton symport pitavastatin-glucuronide, periplasmatic
   proton [periplasm] + pitavastatin-glucuronide [periplasm] -> proton [cytosol] + pitavastatin-glucuronide [cytosol]

888. beta-glucuronidase reaction product export pitavastatin, periplasmatic
   pitavastatin [cytosol] -> pitavastatin [periplasm]

889. pitavastatin diffusion extracellular to periplasm
   pitavastatin [extracellular space] <-> pitavastatin [periplasm]

890. pravastatin glucuronide diffusion extracellular to periplasm
   pravastatin glucuronide [extracellular space] <-> pravastatin glucuronide [periplasm]

891. Glucuronate transport in via proton symport pravastatin glucuronide, periplasmatic
   proton [periplasm] + pravastatin glucuronide [periplasm] -> proton [cytosol] + pravastatin glucuronide [cytosol]

892. beta-glucuronidase reaction product export pravastatin, periplasmatic
   pravastatin [cytosol] -> pravastatin [periplasm]

893. pravastatin diffusion extracellular to periplasm
   pravastatin [extracellular space] <-> pravastatin [periplasm]

894. Pyridoxamine diffusion extracellular to periplasm
   Pyridoxamine [extracellular space] <-> Pyridoxamine [periplasm]

895. Pyridoxamine transport via ECF transporter, periplasmatic
   ATP [cytosol] + Water [cytosol] + Pyridoxamine [periplasm] -> ADP [cytosol] + proton [cytosol] + hydrogenphosphate [cytosol] + Pyridoxamine [cytosol]

896. Pyridoxine diffusion extracellular to periplasm
   Pyridoxine [extracellular space] <-> Pyridoxine [periplasm]

897. Pyridoxine transport via ECF transporter, periplasmatic
   ATP [cytosol] + Water [cytosol] + Pyridoxine [periplasm] -> ADP [cytosol] + proton [cytosol] + hydrogenphosphate [cytosol] + Pyridoxine [cytosol]

898. Pyridoxal diffusion extracellular to periplasm
   Pyridoxal [extracellular space] <-> Pyridoxal [periplasm]

899. Pyridoxal transport via ECF transporter, periplasmatic
   ATP [cytosol] + Water [cytosol] + Pyridoxal [periplasm] -> ADP [cytosol] + proton [cytosol] + hydrogenphosphate [cytosol] + Pyridoxal [cytosol]

900. Lactam N-Glucuronide Of R406 diffusion extracellular to periplasm
   Lactam N-Glucuronide Of R406 [extracellular space] <-> Lactam N-Glucuronide Of R406 [periplasm]

901. Glucuronate transport in via proton symport Lactam N-Glucuronide Of R406, periplasmatic
   proton [periplasm] + Lactam N-Glucuronide Of R406 [periplasm] -> proton [cytosol] + Lactam N-Glucuronide Of R406 [cytosol]

902. beta-glucuronidase reaction product export R406, periplasmatic
   R406 [cytosol] -> R406 [periplasm]

903. R406 diffusion extracellular to periplasm
   R406 [extracellular space] <-> R406 [periplasm]

904. Glucuronide R529 diffusion extracellular to periplasm
   Glucuronide R529 [extracellular space] <-> Glucuronide R529 [periplasm]

905. Glucuronate transport in via proton symport Glucuronide R529, periplasmatic
   proton [periplasm] + Glucuronide R529 [periplasm] -> proton [cytosol] + Glucuronide R529 [cytosol]

906. beta-glucuronidase reaction product export R529, periplasmatic
   R529 [cytosol] -> R529 [periplasm]

907. R529 diffusion extracellular to periplasm
   R529 [extracellular space] <-> R529 [periplasm]

908. R788 (Fostamatinib) diffusion extracellular to periplasm
   R788 (Fostamatinib) [extracellular space] <-> R788 (Fostamatinib) [periplasm]

909. regorafenib-N-?î?Ö-glucuronide diffusion extracellular to periplasm
   regorafenib-N-ß-glucuronide [extracellular space] <-> regorafenib-N-ß-glucuronide [periplasm]

910. Glucuronate transport in via proton symport regorafenib-glucuronide, periplasmatic
   proton [periplasm] + regorafenib-N-ß-glucuronide [periplasm] -> proton [cytosol] + regorafenib-N-ß-glucuronide [cytosol]

911. beta-glucuronidase reaction product export regorafenib, periplasmatic
   Regorafenib [cytosol] -> Regorafenib [periplasm]

912. Regorafenib diffusion extracellular to periplasm
   Regorafenib [extracellular space] <-> Regorafenib [periplasm]

913. Repaglinide Acyl-Beta-D-Glucuronide diffusion extracellular to periplasm
   Repaglinide Acyl-Beta-D-Glucuronide [extracellular space] <-> Repaglinide Acyl-Beta-D-Glucuronide [periplasm]

914. Glucuronate transport in via proton symport Repaglinide Acyl-Beta-D-Glucuronide, periplasmatic
   proton [periplasm] + Repaglinide Acyl-Beta-D-Glucuronide [periplasm] -> proton [cytosol] + Repaglinide Acyl-Beta-D-Glucuronide [cytosol]

915. beta-glucuronidase reaction product export Repaglinide, periplasmatic
   Repaglinide [cytosol] -> Repaglinide [periplasm]

916. Repaglinide diffusion extracellular to periplasm
   Repaglinide [extracellular space] <-> Repaglinide [periplasm]

917. Riboflavin diffusion extracellular to periplasm
   Riboflavin [extracellular space] <-> Riboflavin [periplasm]

918. riboflavin transport in via proton symport reversible, periplasmatic
   proton [periplasm] + Riboflavin [periplasm] <-> proton [cytosol] + Riboflavin [cytosol]

919. D-ribose diffusion extracellular to periplasm
   D-ribose [extracellular space] <-> D-ribose [periplasm]

920. D-ribose transport via ABC system, periplasmatic, EC 3.6.3.17
   ATP [cytosol] + Water [cytosol] + D-ribose [periplasm] -> ADP [cytosol] + proton [cytosol] + hydrogenphosphate [cytosol] + D-ribose [cytosol]

921. D-ribose transport out via ABC system, periplasmatic
   ATP [cytosol] + Water [cytosol] + D-ribose [cytosol] -> ADP [cytosol] + proton [cytosol] + hydrogenphosphate [cytosol] + D-ribose [periplasm]

922. SKF 104557 Carbamyl Glucuronide diffusion extracellular to periplasm
   SKF 104557 Carbamyl Glucuronide [extracellular space] <-> SKF 104557 Carbamyl Glucuronide [periplasm]

Subsystem: Transport, periplasmatic